Glycolysis / Gluconeogenesis in an organism or community that the file does not name
Subsystem of bin_26_operams (gzampieri/coco_paper), a genome-scale metabolic model of an organism or community that the file does not name. It holds 12 reactions and 11 genes.
The model file names no subsystems; reactions are grouped by the subsystem or pathway that their identifiers have in BiGG, VMH, KEGG or MetaCyc, so a group may be only a fragment of its pathway.

1. Alcohol dehydrogenase (ethanol, NADP), EC 1.1.1.1, 1.1.1.184, 1.1.1.2
   Ethanol + Nicotinamide adenine dinucleotide phosphate <=> Acetaldehyde + H+ + Nicotinamide adenine dinucleotide phosphate - reduced  (cytosol)

2. Enolase, EC 4.2.1.11
   D-Glycerate 2-phosphate <=> H2O + Phosphoenolpyruvate  (cytosol)
   Genes: bin_26_operams__1_215

3. Fructose-bisphosphate aldolase, EC 4.1.2.13
   D-Fructose 1,6-bisphosphate <=> Dihydroxyacetone phosphate + Glyceraldehyde 3-phosphate  (cytosol)
   Genes: bin_26_operams__5_32

4. Triose-phosphate isomerase, EC 5.3.1.1
   Dihydroxyacetone phosphate <=> Glyceraldehyde 3-phosphate  (cytosol)
   Genes: bin_26_operams__3_129

5. Glyceraldehyde-3-phosphate dehydrogenase, EC 1.2.1.59
   Glyceraldehyde 3-phosphate + Nicotinamide adenine dinucleotide + Phosphate <=> 3-Phospho-D-glyceroyl phosphate + H+ + Nicotinamide adenine dinucleotide - reduced  (cytosol)
   Genes: bin_26_operams__3_34

6. Phosphoglycerate kinase, EC 2.7.2.3
   3-Phospho-D-glycerate + ATP <=> 3-Phospho-D-glyceroyl phosphate + ADP  (cytosol)
   Genes: bin_26_operams__3_128

7. L-lactate dehydrogenase, EC 1.1.1.27
   L-Lactate + Nicotinamide adenine dinucleotide <=> H+ + Nicotinamide adenine dinucleotide - reduced + Pyruvate  (cytosol)
   Genes: bin_26_operams__6_154

8. Phosphoenolpyruvate synthase, EC 2.7.9.2
   ATP + H2O + Pyruvate => AMP + 2 H+ + Phosphoenolpyruvate + Phosphate  (cytosol)
   Genes: bin_26_operams__1_289 or bin_26_operams__9_48

9. Phosphoglycerate mutase, EC 5.4.2.12
   D-Glycerate 2-phosphate <=> 3-Phospho-D-glycerate  (cytosol)
   Genes: bin_26_operams__5_132 or bin_26_operams__8_13

10. Glucose-6-phosphate phosphatase, EC 3.1.3.9
   D-Glucose 6-phosphate + H2O => D-Glucose + Phosphate  (cytosol)
   Genes: bin_26_operams__8_39

11. Hexokinase (D-glucose:ATP), EC 2.7.1.2
   ATP + D-Glucose => ADP + D-Glucose 6-phosphate + H+  (cytosol)

12. Glucose-6-phosphate isomerase, EC 5.3.1.9
   D-Glucose 6-phosphate <=> D-Fructose 6-phosphate  (cytosol)